A KEGG organism pathway
Organism: Bifidobacterium longum subsp. longum JCM 1217 (Prokaryotes > Bacteria > Actinomycetota > Bifidobacterium)
Genes are placed on KEGG's reference pathway by orthology. The organism may not use every step.

Reaction sequence 1
1) Pyruvate => (S)-2-Acetolactate. (S)-2-Acetolactate + CO2 <=> 2 Pyruvate (R00226, EC 2.2.1.6). Catalysed by acetolactate synthase I/II/III large subunit: BLLJ_0317; acetolactate synthase I/III small subunit: BLLJ_0316.
2) (S)-2-Acetolactate <=> 3-Hydroxy-3-methyl-2-oxobutanoic acid (R05071, EC 1.1.1.86). Catalysed by ketol-acid reductoisomerase: BLLJ_0110, BLLJ_0111.
3) 3-Hydroxy-3-methyl-2-oxobutanoic acid => (R)-2,3-Dihydroxy-3-methylbutanoate. (R)-2,3-Dihydroxy-3-methylbutanoate + NADP+ <=> 3-Hydroxy-3-methyl-2-oxobutanoic acid + NADPH + H+ (R04440, EC 1.1.1.86). Catalysed by ketol-acid reductoisomerase: BLLJ_0110, BLLJ_0111.
  Alternative to steps 2-3: (S)-2-Acetolactate => (R)-2,3-Dihydroxy-3-methylbutanoate. (R)-2,3-Dihydroxy-3-methylbutanoate + NADP+ <=> (S)-2-Acetolactate + NADPH + H+ (R04439, EC 1.1.1.86). Catalysed by ketol-acid reductoisomerase: BLLJ_0110, BLLJ_0111.
4) (R)-2,3-Dihydroxy-3-methylbutanoate => 3-Methyl-2-oxobutanoic acid. (R)-2,3-Dihydroxy-3-methylbutanoate <=> 3-Methyl-2-oxobutanoic acid + H2O (R04441, EC 4.2.1.9). Catalysed by dihydroxy-acid dehydratase: BLLJ_1476.
5) 3-Methyl-2-oxobutanoic acid <=> L-Valine. L-Valine + 2-Oxoglutarate <=> 3-Methyl-2-oxobutanoic acid + L-Glutamate (R01214, EC 2.6.1.42). Catalysed by branched-chain amino acid aminotransferase: BLLJ_0769.
6) New starting compound: 2-Oxobutanoate => (S)-2-Aceto-2-hydroxybutanoate. Pyruvate + 2-Oxobutanoate <=> (S)-2-Aceto-2-hydroxybutanoate + CO2 (R08648, EC 2.2.1.6). Catalysed by acetolactate synthase I/II/III large subunit: BLLJ_0317; acetolactate synthase I/III small subunit: BLLJ_0316.
7) (S)-2-Aceto-2-hydroxybutanoate <=> (R)-3-Hydroxy-3-methyl-2-oxopentanoate (R05069, EC 1.1.1.86). Catalysed by ketol-acid reductoisomerase: BLLJ_0110, BLLJ_0111.
8) (R)-3-Hydroxy-3-methyl-2-oxopentanoate => (R)-2,3-Dihydroxy-3-methylpentanoate. (R)-2,3-Dihydroxy-3-methylpentanoate + NADP+ <=> (R)-3-Hydroxy-3-methyl-2-oxopentanoate + NADPH + H+ (R05068, EC 1.1.1.86). Catalysed by ketol-acid reductoisomerase: BLLJ_0110, BLLJ_0111.
9) (R)-2,3-Dihydroxy-3-methylpentanoate => (S)-3-Methyl-2-oxopentanoic acid. (R)-2,3-Dihydroxy-3-methylpentanoate <=> (S)-3-Methyl-2-oxopentanoic acid + H2O (R05070, EC 4.2.1.9). Catalysed by dihydroxy-acid dehydratase: BLLJ_1476.
10) (S)-3-Methyl-2-oxopentanoic acid <=> L-Isoleucine. L-Isoleucine + 2-Oxoglutarate <=> (S)-3-Methyl-2-oxopentanoic acid + L-Glutamate (R02199, EC 2.6.1.42). Catalysed by branched-chain amino acid aminotransferase: BLLJ_0769.

Reaction sequence 2
1) L-Aspartate => 4-Phospho-L-aspartate. ATP + L-Aspartate <=> ADP + 4-Phospho-L-aspartate (R00480, EC 2.7.2.4). Catalysed by aspartate kinase: BLLJ_0143.
2) 4-Phospho-L-aspartate => L-Aspartate 4-semialdehyde. L-Aspartate 4-semialdehyde + Orthophosphate + NADP+ <=> 4-Phospho-L-aspartate + NADPH + H+ (R02291, EC 1.2.1.11). Catalysed by aspartate-semialdehyde dehydrogenase: BLLJ_0145.
3) L-Aspartate 4-semialdehyde => (2S,4S)-4-Hydroxy-2,3,4,5-tetrahydrodipicolinate. L-Aspartate 4-semialdehyde + Pyruvate <=> (2S,4S)-4-Hydroxy-2,3,4,5-tetrahydrodipicolinate + H2O (R10147, EC 4.3.3.7). Catalysed by 4-hydroxy-tetrahydrodipicolinate synthase: BLLJ_0419.
4) (2S,4S)-4-Hydroxy-2,3,4,5-tetrahydrodipicolinate => 2,3,4,5-Tetrahydrodipicolinate. 2,3,4,5-Tetrahydrodipicolinate + NAD+ + H2O <=> (2S,4S)-4-Hydroxy-2,3,4,5-tetrahydrodipicolinate + NADH + H+ (R04198, EC 1.17.1.8). Catalysed by 4-hydroxy-tetrahydrodipicolinate reductase: BLLJ_0418. Alternatively: 2,3,4,5-Tetrahydrodipicolinate + NADP+ + H2O <=> (2S,4S)-4-Hydroxy-2,3,4,5-tetrahydrodipicolinate + NADPH + H+ (R04199, EC 1.17.1.8). Catalysed by 4-hydroxy-tetrahydrodipicolinate reductase: BLLJ_0418.
5) 2,3,4,5-Tetrahydrodipicolinate => N-Succinyl-2-L-amino-6-oxoheptanedioate. Succinyl-CoA + 2,3,4,5-Tetrahydrodipicolinate + H2O <=> CoA + N-Succinyl-2-L-amino-6-oxoheptanedioate (R04365, EC 2.3.1.117). Catalysed by 2,3,4,5-tetrahydropyridine-2,6-dicarboxylate N-succinyltransferase: BLLJ_1526.
6) N-Succinyl-2-L-amino-6-oxoheptanedioate => N-Succinyl-LL-2,6-diaminoheptanedioate. N-Succinyl-LL-2,6-diaminoheptanedioate + 2-Oxoglutarate <=> N-Succinyl-2-L-amino-6-oxoheptanedioate + L-Glutamate (R04475, EC 2.6.1.17). Catalysed by acetylornithine/N-succinyldiaminopimelate aminotransferase: BLLJ_0563.
7) N-Succinyl-LL-2,6-diaminoheptanedioate => LL-2,6-Diaminoheptanedioate. N-Succinyl-LL-2,6-diaminoheptanedioate + H2O <=> Succinate + LL-2,6-Diaminoheptanedioate (R02734, EC 3.5.1.18). Catalysed by succinyl-diaminopimelate desuccinylase: BLLJ_0746, BLLJ_1750.
8) LL-2,6-Diaminoheptanedioate <=> meso-2,6-Diaminoheptanedioate (R02735, EC 5.1.1.7). Catalysed by diaminopimelate epimerase: BLLJ_1359.
9) meso-2,6-Diaminoheptanedioate => L-Lysine. meso-2,6-Diaminoheptanedioate <=> L-Lysine + CO2 (R00451, EC 4.1.1.20). Catalysed by diaminopimelate decarboxylase: BLLJ_1757.

Reaction sequence 3 (genes listed for only part of it)
1) L-Aspartate => 4-Phospho-L-aspartate. Reaction R00480 (BLLJ_0143), as in step 1 of reaction sequence 2.
2) 4-Phospho-L-aspartate => L-Aspartate 4-semialdehyde. Reaction R02291 (BLLJ_0145), as in step 2 of reaction sequence 2.
3) L-Aspartate 4-semialdehyde => L-Homoserine. L-Homoserine + NAD+ <=> L-Aspartate 4-semialdehyde + NADH + H+ (R01773, EC 1.1.1.3). Catalysed by homoserine dehydrogenase: BLLJ_1756. Alternatively: L-Homoserine + NADP+ <=> L-Aspartate 4-semialdehyde + NADPH + H+ (R01775, EC 1.1.1.3). Catalysed by homoserine dehydrogenase: BLLJ_1756.
4) L-Homoserine => O-Succinyl-L-homoserine. Succinyl-CoA + L-Homoserine <=> CoA + O-Succinyl-L-homoserine (R01777, EC 2.3.1.46). Catalysed by homoserine O-succinyltransferase/O-acetyltransferase: BLLJ_0249.
5) O-Succinyl-L-homoserine => L-Cystathionine. O-Succinyl-L-homoserine + L-Cysteine <=> L-Cystathionine + Succinate (R03260, EC 2.5.1.48). Catalysed by cystathionine gamma-synthase: BLLJ_0456.
6) From the product of step 3: L-Homoserine => O-Phospho-L-homoserine. ATP + L-Homoserine <=> ADP + O-Phospho-L-homoserine (R01771, EC 2.7.1.39). Catalysed by homoserine kinase: BLLJ_1755.
7) O-Phospho-L-homoserine => L-Cystathionine. Reaction R13363. No gene is listed for this step.
8) L-Cystathionine => L-Homocysteine. L-Cystathionine + H2O <=> L-Homocysteine + Ammonia + Pyruvate (R01286, EC 4.4.1.13). Catalysed by cysteine-S-conjugate beta-lyase: BLLJ_1368; cysteine-S-conjugate beta-lyase: BLLJ_1484, BLLJ_1762.
9) L-Homocysteine => L-Methionine. 5-Methyltetrahydropteroyltri-L-glutamate + L-Homocysteine <=> Tetrahydropteroyltri-L-glutamate + L-Methionine (R04405, EC 2.1.1.14). Catalysed by 5-methyltetrahydropteroyltriglutamate--homocysteine methyltransferase: BLLJ_0815.

Reaction sequence 4
1) Glycerone phosphate <=> D-Glyceraldehyde 3-phosphate. D-Glyceraldehyde 3-phosphate <=> Glycerone phosphate (R01015, EC 5.3.1.1). Catalysed by triosephosphate isomerase (TIM): BLLJ_1103.
2) D-Glyceraldehyde 3-phosphate <=> 3-Phospho-D-glyceroyl phosphate. D-Glyceraldehyde 3-phosphate + Orthophosphate + NAD+ <=> 3-Phospho-D-glyceroyl phosphate + NADH + H+ (R01061, EC 1.2.1.12). Catalysed by glyceraldehyde 3-phosphate dehydrogenase (phosphorylating): BLLJ_1241.
3) 3-Phospho-D-glyceroyl phosphate <=> 3-Phospho-D-glycerate. ATP + 3-Phospho-D-glycerate <=> ADP + 3-Phospho-D-glyceroyl phosphate (R01512, EC 2.7.2.3). Catalysed by phosphoglycerate kinase: BLLJ_1104.
4) 3-Phospho-D-glycerate <=> 2-Phospho-D-glycerate. 2-Phospho-D-glycerate <=> 3-Phospho-D-glycerate (R01518, EC 5.4.2.11). Catalysed by 2,3-bisphosphoglycerate-dependent phosphoglycerate mutase: BLLJ_1152, BLLJ_1608.
5) 2-Phospho-D-glycerate <=> Phosphoenolpyruvate. 2-Phospho-D-glycerate <=> Phosphoenolpyruvate + H2O (R00658, EC 4.2.1.11). Catalysed by enolase 1/2/3: BLLJ_0600.
6) Phosphoenolpyruvate => Pyruvate. ATP + Pyruvate <=> ADP + Phosphoenolpyruvate (R00200, EC 2.7.1.40). Catalysed by pyruvate kinase: BLLJ_0633.

Reaction sequence 5
1) L-Glutamate => N-Acetyl-L-glutamate. Acetyl-CoA + L-Glutamate <=> CoA + N-Acetyl-L-glutamate (R00259, EC 2.3.1.1). Catalysed by glutamate N-acetyltransferase / amino-acid N-acetyltransferase: BLLJ_0561.
2) N-Acetyl-L-glutamate => N-Acetyl-L-glutamate 5-phosphate. ATP + N-Acetyl-L-glutamate <=> ADP + N-Acetyl-L-glutamate 5-phosphate (R02649, EC 2.7.2.8). Catalysed by acetylglutamate kinase: BLLJ_0562.
3) N-Acetyl-L-glutamate 5-phosphate => N-Acetyl-L-glutamate 5-semialdehyde. N-Acetyl-L-glutamate 5-semialdehyde + Orthophosphate + NADP+ <=> N-Acetyl-L-glutamate 5-phosphate + NADPH + H+ (R03443, EC 1.2.1.38). Catalysed by N-acetyl-gamma-glutamyl-phosphate reductase: BLLJ_0560.
4) N-Acetyl-L-glutamate 5-semialdehyde => N-Acetylornithine. N-Acetylornithine + 2-Oxoglutarate <=> N-Acetyl-L-glutamate 5-semialdehyde + L-Glutamate (R02283, EC 2.6.1.11). Catalysed by acetylornithine/N-succinyldiaminopimelate aminotransferase: BLLJ_0563.
5) N-Acetylornithine => L-Ornithine. N-Acetylornithine + L-Glutamate <=> L-Ornithine + N-Acetyl-L-glutamate (R02282, EC 2.3.1.35). Catalysed by glutamate N-acetyltransferase / amino-acid N-acetyltransferase: BLLJ_0561.

Reaction sequence 6
1) D-Fructose 6-phosphate + D-Glyceraldehyde 3-phosphate <=> D-Erythrose 4-phosphate + D-Xylulose 5-phosphate (R01067, EC 2.2.1.1). Catalysed by transketolase: BLLJ_1095.
2) D-Erythrose 4-phosphate + D-Fructose 6-phosphate <=> Sedoheptulose 7-phosphate + D-Glyceraldehyde 3-phosphate. Sedoheptulose 7-phosphate + D-Glyceraldehyde 3-phosphate <=> D-Erythrose 4-phosphate + D-Fructose 6-phosphate (R08575, EC 2.2.1.2). Catalysed by transaldolase: BLLJ_1096.
3) Sedoheptulose 7-phosphate + D-Glyceraldehyde 3-phosphate <=> D-Ribose 5-phosphate + D-Xylulose 5-phosphate (R01641, EC 2.2.1.1). Catalysed by transketolase: BLLJ_1095.
4) D-Xylulose 5-phosphate <=> D-Ribulose 5-phosphate. D-Ribulose 5-phosphate <=> D-Xylulose 5-phosphate (R01529, EC 5.1.3.1). Catalysed by ribulose-phosphate 3-epimerase: BLLJ_0866.
5) D-Ribulose 5-phosphate <=> D-Ribose 5-phosphate. D-Ribose 5-phosphate <=> D-Ribulose 5-phosphate (R01056, EC 5.3.1.6). Catalysed by ribose 5-phosphate isomerase A: BLLJ_1640.

Reaction sequence 7
1) 3-Phospho-D-glycerate <=> 3-Phosphonooxypyruvate. 3-Phospho-D-glycerate + NAD+ <=> 3-Phosphonooxypyruvate + NADH + H+ (R01513, EC 1.1.1.95). Catalysed by D-3-phosphoglycerate dehydrogenase / 2-oxoglutarate reductase: BLLJ_1283.
2) 3-Phosphonooxypyruvate <=> O-Phospho-L-serine. O-Phospho-L-serine + 2-Oxoglutarate <=> 3-Phosphonooxypyruvate + L-Glutamate (R04173, EC 2.6.1.52). Catalysed by phosphoserine aminotransferase: BLLJ_1604.
3) O-Phospho-L-serine => L-Serine. O-Phospho-L-serine + H2O <=> L-Serine + Orthophosphate (R00582, EC 3.1.3.3). Catalysed by phosphoserine phosphatase: BLLJ_1472.

Reaction sequence 8
1) Oxaloacetate + Acetyl-CoA => Citrate. Citrate + CoA <=> Acetyl-CoA + H2O + Oxaloacetate (R00351, EC 2.3.3.1). Catalysed by citrate synthase: BLLJ_1527.
2) Citrate => Isocitrate. Citrate <=> cis-Aconitate + H2O (R01325, EC 4.2.1.3). Catalysed by aconitate hydratase A / 2-methylisocitrate dehydratase: BLLJ_1207. Then: Isocitrate <=> cis-Aconitate + H2O (R01900, EC 4.2.1.3). Catalysed by aconitate hydratase A / 2-methylisocitrate dehydratase: BLLJ_1207. Alternatively: Citrate <=> Isocitrate (R01324, EC 4.2.1.3). Catalysed by aconitate hydratase A / 2-methylisocitrate dehydratase: BLLJ_1207.
3) Isocitrate => 2-Oxoglutarate. Isocitrate + NADP+ <=> Oxalosuccinate + NADPH + H+ (R01899, EC 1.1.1.42). Catalysed by isocitrate dehydrogenase: BLLJ_1137. Then: Oxalosuccinate <=> 2-Oxoglutarate + CO2 (R00268, EC 1.1.1.42). Catalysed by isocitrate dehydrogenase: BLLJ_1137. Alternatively: Isocitrate + NADP+ <=> 2-Oxoglutarate + CO2 + NADPH + H+ (R00267, EC 1.1.1.42). Catalysed by isocitrate dehydrogenase: BLLJ_1137.

Reaction sequence 9
1) L-Glutamate => L-Glutamyl 5-phosphate. ATP + L-Glutamate <=> ADP + L-Glutamyl 5-phosphate (R00239, EC 2.7.2.11). Catalysed by glutamate 5-kinase: BLLJ_1745.
2) L-Glutamyl 5-phosphate => L-Glutamate 5-semialdehyde. L-Glutamate 5-semialdehyde + Orthophosphate + NADP+ <=> L-Glutamyl 5-phosphate + NADPH + H+ (R03313, EC 1.2.1.41). Catalysed by glutamate-5-semialdehyde dehydrogenase: BLLJ_0591.
3) L-Glutamate 5-semialdehyde => (S)-1-Pyrroline-5-carboxylate. L-Glutamate 5-semialdehyde <=> (S)-1-Pyrroline-5-carboxylate + H2O (R03314). Non-enzymatic.
4) (S)-1-Pyrroline-5-carboxylate => L-Proline. L-Proline + NADP+ <=> (S)-1-Pyrroline-5-carboxylate + NADPH + H+ (R01251, EC 1.5.1.2). Catalysed by pyrroline-5-carboxylate reductase: BLLJ_0693.

Reaction sequence 10
1) Carbamoyl phosphate + L-Ornithine => L-Citrulline. Carbamoyl phosphate + L-Ornithine <=> Orthophosphate + L-Citrulline (R01398, EC 2.1.3.3). Catalysed by ornithine carbamoyltransferase: BLLJ_0564.
2) L-Citrulline + L-Aspartate => N-(L-Arginino)succinate. ATP + L-Citrulline + L-Aspartate <=> AMP + Diphosphate + N-(L-Arginino)succinate (R01954, EC 6.3.4.5). Catalysed by argininosuccinate synthase: BLLJ_0566.
3) N-(L-Arginino)succinate => L-Arginine + Fumarate. N-(L-Arginino)succinate <=> Fumarate + L-Arginine (R01086, EC 4.3.2.1). Catalysed by argininosuccinate lyase: BLLJ_0567.

Reaction sequence 11 (genes listed for only part of it)
1) 5-Phospho-alpha-D-ribose 1-diphosphate => 1-(5-Phospho-D-ribosyl)-ATP. 1-(5-Phospho-D-ribosyl)-ATP + Diphosphate <=> ATP + 5-Phospho-alpha-D-ribose 1-diphosphate (R01071, EC 2.4.2.17). Catalysed by ATP phosphoribosyltransferase: BLLJ_0868.
2) 1-(5-Phospho-D-ribosyl)-ATP => Phosphoribosyl-AMP. 1-(5-Phospho-D-ribosyl)-ATP + H2O <=> Phosphoribosyl-AMP + Diphosphate (R04035, EC 3.6.1.31). Catalysed by phosphoribosyl-ATP pyrophosphohydrolase: BLLJ_0867.
3) Phosphoribosyl-AMP => 5-(5-Phospho-D-ribosylaminoformimino)-1-(5-phosphoribosyl)-imidazole-4-carboxamide. Phosphoribosyl-AMP + H2O <=> 5-(5-Phospho-D-ribosylaminoformimino)-1-(5-phosphoribosyl)-imidazole-4-carboxamide (R04037, EC 3.5.4.19). Catalysed by phosphoribosyl-AMP cyclohydrolase: BLLJ_1124.
4) 5-(5-Phospho-D-ribosylaminoformimino)-1-(5-phosphoribosyl)-imidazole-4-carboxamide <=> N-(5'-Phospho-D-1'-ribulosylformimino)-5-amino-1-(5''-phospho-D-ribosyl)-4-imidazolecarboxamide (R04640, EC 5.3.1.16). Catalysed by phosphoribosyl isomerase A: BLLJ_1298.
5) N-(5'-Phospho-D-1'-ribulosylformimino)-5-amino-1-(5''-phospho-D-ribosyl)-4-imidazolecarboxamide => D-erythro-1-(Imidazol-4-yl)glycerol 3-phosphate. N-(5'-Phospho-D-1'-ribulosylformimino)-5-amino-1-(5''-phospho-D-ribosyl)-4-imidazolecarboxamide + L-Glutamine <=> D-erythro-1-(Imidazol-4-yl)glycerol 3-phosphate + 1-(5'-Phosphoribosyl)-5-amino-4-imidazolecarboxamide + L-Glutamate (R04558, EC 4.3.2.10). Catalysed by imidazole glycerol-phosphate synthase subunit HisF: BLLJ_1125; imidazole glycerol-phosphate synthase subunit HisH: BLLJ_1299.
6) D-erythro-1-(Imidazol-4-yl)glycerol 3-phosphate => 3-(Imidazol-4-yl)-2-oxopropyl phosphate. D-erythro-1-(Imidazol-4-yl)glycerol 3-phosphate <=> 3-(Imidazol-4-yl)-2-oxopropyl phosphate + H2O (R03457, EC 4.2.1.19). Catalysed by imidazoleglycerol-phosphate dehydratase: BLLJ_1301.
7) 3-(Imidazol-4-yl)-2-oxopropyl phosphate => L-Histidinol phosphate. L-Histidinol phosphate + 2-Oxoglutarate <=> 3-(Imidazol-4-yl)-2-oxopropyl phosphate + L-Glutamate (R03243, EC 2.6.1.9). Catalysed by histidinol-phosphate aminotransferase: BLLJ_1302.
8) L-Histidinol phosphate => L-Histidinol. Reaction R03013. No gene is listed for this step.
9) L-Histidinol => L-Histidinal. L-Histidinol + NAD+ <=> L-Histidinal + NADH + H+ (R03012, EC 1.1.1.23). Catalysed by histidinol dehydrogenase: BLLJ_1303.
10) L-Histidinal => L-Histidine. L-Histidinal + H2O + NAD+ <=> L-Histidine + NADH + H+ (R01163, EC 1.1.1.23). Catalysed by histidinol dehydrogenase: BLLJ_1303.

Reaction sequence 12 (genes listed for only part of it)
1) Phosphoenolpyruvate + D-Erythrose 4-phosphate => 2-Dehydro-3-deoxy-D-arabino-heptonate 7-phosphate. Phosphoenolpyruvate + D-Erythrose 4-phosphate + H2O <=> 2-Dehydro-3-deoxy-D-arabino-heptonate 7-phosphate + Orthophosphate (R01826, EC 2.5.1.54). Catalysed by 3-deoxy-7-phosphoheptulonate synthase: BLLJ_0292, BLLJ_0293.
2) 2-Dehydro-3-deoxy-D-arabino-heptonate 7-phosphate => 3-Dehydroquinate. 2-Dehydro-3-deoxy-D-arabino-heptonate 7-phosphate <=> 3-Dehydroquinate + Orthophosphate (R03083, EC 4.2.3.4). Catalysed by shikimate kinase / 3-dehydroquinate synthase: BLLJ_0744.
3) 3-Dehydroquinate => 3-Dehydroshikimate. 3-Dehydroquinate <=> 3-Dehydroshikimate + H2O (R03084, EC 4.2.1.10). Catalysed by 3-dehydroquinate dehydratase II: BLLJ_0745.
4) 3-Dehydroshikimate => Shikimate. Reaction R02413. No gene is listed for this step.
5) Shikimate => Shikimate 3-phosphate. ATP + Shikimate <=> ADP + Shikimate 3-phosphate (R02412, EC 2.7.1.71). Catalysed by shikimate kinase / 3-dehydroquinate synthase: BLLJ_0744.
6) Shikimate 3-phosphate => 5-O-(1-Carboxyvinyl)-3-phosphoshikimate. Phosphoenolpyruvate + Shikimate 3-phosphate <=> Orthophosphate + 5-O-(1-Carboxyvinyl)-3-phosphoshikimate (R03460, EC 2.5.1.19). Catalysed by 3-phosphoshikimate 1-carboxyvinyltransferase: BLLJ_0642.
7) 5-O-(1-Carboxyvinyl)-3-phosphoshikimate => Chorismate. 5-O-(1-Carboxyvinyl)-3-phosphoshikimate <=> Chorismate + Orthophosphate (R01714, EC 4.2.3.5). Catalysed by chorismate synthase: BLLJ_0743.

Reaction sequence 13
1) Chorismate <=> Prephenate (R01715, EC 5.4.99.5). Catalysed by chorismate mutase: BLLJ_0238; chorismate mutase / prephenate dehydratase: BLLJ_1222.
2) Prephenate => Phenylpyruvate. Prephenate <=> Phenylpyruvate + H2O + CO2 (R01373, EC 4.2.1.51). Catalysed by chorismate mutase / prephenate dehydratase: BLLJ_1222.
3) Phenylpyruvate => L-Phenylalanine. L-Phenylalanine + 2-Oxoglutarate <=> Phenylpyruvate + L-Glutamate (R00694, EC 2.6.1.1, 2.6.1.9). Catalysed by aspartate aminotransferase: BLLJ_1744; histidinol-phosphate aminotransferase: BLLJ_1302; aspartate aminotransferase: BLLJ_0831.

Reaction sequence 14
1) Chorismate => Prephenate. Reaction R01715 (BLLJ_0238, BLLJ_1222), as in step 1 of reaction sequence 13.
2) Prephenate => 3-(4-Hydroxyphenyl)pyruvate. Prephenate + NAD+ <=> 3-(4-Hydroxyphenyl)pyruvate + CO2 + NADH + H+ (R01728, EC 1.3.1.12). Catalysed by prephenate dehydrogenase: BLLJ_1221.
3) 3-(4-Hydroxyphenyl)pyruvate => L-Tyrosine. L-Tyrosine + 2-Oxoglutarate <=> 3-(4-Hydroxyphenyl)pyruvate + L-Glutamate (R00734, EC 2.6.1.1, 2.6.1.9). Catalysed by aspartate aminotransferase: BLLJ_1744; histidinol-phosphate aminotransferase: BLLJ_1302; aspartate aminotransferase: BLLJ_0831.

Reaction sequence 15 (genes listed for only part of it)
1) Pyruvate => (R)-2-Methylmalate. Reaction R07399. No gene is listed for this step.
2) (R)-2-Methylmalate => 2-Methylmaleate. (R)-2-Methylmalate <=> 2-Methylmaleate + H2O (R03896, EC 4.2.1.35). Catalysed by 3-isopropylmalate/(R)-2-methylmalate dehydratase large subunit: BLLJ_1767; 3-isopropylmalate/(R)-2-methylmalate dehydratase small subunit: BLLJ_1766.
3) 2-Methylmaleate => D-erythro-3-Methylmalate. 2-Methylmaleate + H2O <=> D-erythro-3-Methylmalate (R03898, EC 4.2.1.35). Catalysed by 3-isopropylmalate/(R)-2-methylmalate dehydratase large subunit: BLLJ_1767; 3-isopropylmalate/(R)-2-methylmalate dehydratase small subunit: BLLJ_1766.
4) D-erythro-3-Methylmalate => 2-Oxobutanoate. 2-Oxobutanoate + CO2 + NADH + H+ <=> D-erythro-3-Methylmalate + NAD+ (R00994, EC 1.1.1.85). Catalysed by 3-isopropylmalate dehydrogenase: BLLJ_0391.

Reaction sequence 16 (genes listed for only part of it)
1) L-Methionine => S-Adenosyl-L-methionine. Orthophosphate + Diphosphate + S-Adenosyl-L-methionine <=> ATP + L-Methionine + H2O (R00177, EC 2.5.1.6). Catalysed by S-adenosylmethionine synthetase: BLLJ_1478.
2) S-Adenosyl-L-methionine => S-Adenosyl-L-homocysteine. Reaction R10404. No gene is listed for this step.
3) S-Adenosyl-L-homocysteine => S-Ribosyl-L-homocysteine. S-Adenosyl-L-homocysteine + H2O <=> S-Ribosyl-L-homocysteine + Adenine (R00194, EC 3.2.2.9). Catalysed by adenosylhomocysteine nucleosidase: BLLJ_0294.
4) S-Ribosyl-L-homocysteine => L-Homocysteine. S-Ribosyl-L-homocysteine <=> (S)-4,5-Dihydroxypentane-2,3-dione + L-Homocysteine (R01291, EC 4.4.1.21). Catalysed by S-ribosylhomocysteine lyase: BLLJ_0459.
5) L-Homocysteine => L-Cystathionine. Reaction R10305. No gene is listed for this step.
6) L-Cystathionine => L-Cysteine. Reaction R01001. No gene is listed for this step.

Further reactions
  L-Threonine => 2-Oxobutanoate. L-Threonine <=> 2-Oxobutanoate + Ammonia (R00996, EC 4.3.1.19). Catalysed by threonine dehydratase: BLLJ_1870.
  Chorismate => Anthranilate. Chorismate + Ammonia <=> Anthranilate + Pyruvate + H2O (R00985, EC 4.1.3.27). Catalysed by anthranilate synthase component I: BLLJ_1123.
  Chorismate => Anthranilate. Chorismate + L-Glutamine <=> Anthranilate + Pyruvate + L-Glutamate (R00986, EC 4.1.3.27). Catalysed by anthranilate synthase component I: BLLJ_1123.
  Anthranilate => N-(5-Phospho-D-ribosyl)anthranilate. N-(5-Phospho-D-ribosyl)anthranilate + Diphosphate <=> Anthranilate + 5-Phospho-alpha-D-ribose 1-diphosphate (R01073, EC 2.4.2.18). Catalysed by anthranilate phosphoribosyltransferase: BLLJ_1182.
  N-(5-Phospho-D-ribosyl)anthranilate <=> 1-(2-Carboxyphenylamino)-1-deoxy-D-ribulose 5-phosphate (R03509, EC 5.3.1.24). Catalysed by phosphoribosyl isomerase A: BLLJ_1298.
  Indoleglycerol phosphate => L-Tryptophan. L-Serine + Indoleglycerol phosphate <=> L-Tryptophan + D-Glyceraldehyde 3-phosphate + H2O (R02722, EC 4.2.1.20). Catalysed by tryptophan synthase alpha chain: BLLJ_0864; tryptophan synthase beta chain: BLLJ_0863.
  O-Phospho-L-homoserine => L-Threonine. O-Phospho-L-homoserine + H2O <=> L-Threonine + Orthophosphate (R01466, EC 4.2.3.1). Catalysed by threonine synthase: BLLJ_0589.
  D-Fructose 1,6-bisphosphate <=> D-Glyceraldehyde 3-phosphate. D-Fructose 1,6-bisphosphate <=> Glycerone phosphate + D-Glyceraldehyde 3-phosphate (R01068, EC 4.1.2.13). Catalysed by fructose-bisphosphate aldolase, class II: BLLJ_0094.
  L-Arogenate => L-Phenylalanine. L-Arogenate <=> L-Phenylalanine + H2O + CO2 (R00691, EC 4.2.1.51). Catalysed by chorismate mutase / prephenate dehydratase: BLLJ_1222.
  L-Serine + L-Homocysteine => L-Cystathionine. L-Serine + L-Homocysteine <=> L-Cystathionine + H2O (R01290, EC 4.2.1.22). Catalysed by cystathionine beta-synthase: BLLJ_0455.
  D-Ribose 5-phosphate => 5-Phospho-alpha-D-ribose 1-diphosphate. ATP + D-Ribose 5-phosphate <=> AMP + 5-Phospho-alpha-D-ribose 1-diphosphate (R01049, EC 2.7.6.1). Catalysed by ribose-phosphate pyrophosphokinase: BLLJ_0215, BLLJ_0648.
  3-Methyl-2-oxobutanoic acid => alpha-Isopropylmalate. alpha-Isopropylmalate + CoA <=> Acetyl-CoA + 3-Methyl-2-oxobutanoic acid + H2O (R01213, EC 2.3.3.13). Catalysed by 2-isopropylmalate synthase: BLLJ_0149.
  alpha-Isopropylmalate => (2R,3S)-3-Isopropylmalate. (2R,3S)-3-Isopropylmalate <=> alpha-Isopropylmalate (R10170, EC 4.2.1.33). Catalysed by 3-isopropylmalate/(R)-2-methylmalate dehydratase large subunit: BLLJ_1767; 3-isopropylmalate/(R)-2-methylmalate dehydratase small subunit: BLLJ_1766.
  (2R,3S)-3-Isopropylmalate => 4-Methyl-2-oxopentanoate. (2R,3S)-3-Isopropylmalate + NAD+ <=> 4-Methyl-2-oxopentanoate + CO2 + NADH + H+ (R10052, EC 1.1.1.85). Catalysed by 3-isopropylmalate dehydrogenase: BLLJ_0391.
  L-Aspartate <=> Oxaloacetate. L-Aspartate + 2-Oxoglutarate <=> Oxaloacetate + L-Glutamate (R00355, EC 2.6.1.1). Catalysed by aspartate aminotransferase: BLLJ_1744; aspartate aminotransferase: BLLJ_0831.
  L-Glutamate => L-Glutamine. ATP + L-Glutamate + Ammonia <=> ADP + Orthophosphate + L-Glutamine (R00253, EC 6.3.1.2). Catalysed by glutamine synthetase: BLLJ_0548, BLLJ_1296.
  L-Glutamine => L-Glutamate. 2 L-Glutamate + NADP+ <=> L-Glutamine + 2-Oxoglutarate + NADPH + H+ (R00114, EC 1.4.1.13). Catalysed by glutamate synthase (NADPH) large chain: BLLJ_0785; glutamate synthase (NADPH) small chain: BLLJ_0786.
  L-Threonine <=> Glycine. L-Threonine <=> Glycine + Acetaldehyde (R00751, EC 4.1.2.48). Catalysed by threonine aldolase: BLLJ_0510.
  Glycine <=> L-Serine. 5,10-Methylenetetrahydrofolate + Glycine + H2O <=> Tetrahydrofolate + L-Serine (R00945, EC 2.1.2.1). Catalysed by glycine hydroxymethyltransferase: BLLJ_0590.
  L-Serine => Pyruvate. L-Serine <=> Pyruvate + Ammonia (R00220, EC 4.3.1.17, 4.3.1.19). Catalysed by L-serine dehydratase: BLLJ_0605; threonine dehydratase: BLLJ_1870.
  2-Oxoglutarate <=> L-Glutamate. L-Alanine + 2-Oxoglutarate <=> Pyruvate + L-Glutamate (R00258, EC 2.6.1.2). Catalysed by alanine-synthesizing transaminase: BLLJ_1099.
  (S)-1-Pyrroline-5-carboxylate => L-Proline. L-Proline + NAD+ <=> (S)-1-Pyrroline-5-carboxylate + NADH + H+ (R01248, EC 1.5.1.2). Catalysed by pyrroline-5-carboxylate reductase: BLLJ_0693.
  L-Histidinol => L-Histidine. L-Histidinol + 2 NAD+ + H2O <=> L-Histidine + 2 NADH + 2 H+ (R01158, EC 1.1.1.23). Catalysed by histidinol dehydrogenase: BLLJ_1303.
  L-Leucine <=> 4-Methyl-2-oxopentanoate. L-Leucine + 2-Oxoglutarate <=> 4-Methyl-2-oxopentanoate + L-Glutamate (R01090, EC 2.6.1.42). Catalysed by branched-chain amino acid aminotransferase: BLLJ_0769.

The pathway described above: Biosynthesis of amino acids - Bifidobacterium longum subsp. longum JCM 1217
KEGG pathway blm01230
Class: Pathway map

This map presents a modular architecture of the biosynthesis pathways of twenty amino acids, which may be viewed as consisting of the core part and its extensions. The core part is the KEGG module for conversion of three-carbon compounds from glyceraldehyde-3P to pyruvate, together with the pathways around serine and glycine. This KEGG module is the most conserved one in the KEGG MODULE database and is found in almost all the completely sequenced genomes. The extensions are the pathways containing the reaction modules RM001, RM033, RM032, and RM002 for biosynthesis of branched-chain amino acids (left) and basic amino acids (bottom), and the pathways for biosynthesis of histidine and aromatic amino acids (top right). It is interesting to note that the so-called essential amino acids that cannot be synthesized in human and other organisms generally appear in these extensions. Furthermore, the bottom extension of basic amino acids appears to be most divergent containing multiple pathways for lysine biosynthesis and multiple gene sets for arginine biosynthesis.

Modules complete in this genome
  Valine/isoleucine biosynthesis, pyruvate => valine / 2-oxobutanoate => isoleucine (M00019)
  Serine biosynthesis, glycerate-3P => serine (M00020)
  Ornithine biosynthesis, glutamate => ornithine (M00028)
  Citrate cycle, first carbon oxidation, oxaloacetate => 2-oxoglutarate (M00010)
  Glycolysis, core module involving three-carbon compounds (M00002)
  PRPP biosynthesis, ribose-5P => PRPP (M00005)
  Pentose phosphate pathway, non-oxidative phase, fructose-6P => ribose-5P (M00007)
  Proline biosynthesis, glutamate => proline (M00015)
  Lysine biosynthesis, succinyl-DAP pathway, aspartate => lysine (M00016)
  Methionine biosynthesis, aspartate => homoserine => methionine (M00017)
  Threonine biosynthesis, aspartate => homoserine => threonine (M00018)
  Isoleucine biosynthesis, threonine => 2-oxobutanoate => isoleucine (M00570)
  Leucine biosynthesis, 2-oxoisovalerate => 2-oxoisocaproate (M00432)
  Arginine biosynthesis, ornithine => arginine (M00844)
